One subsystem of AGORA2 Enterococcus faecalis B939, a genome-scale metabolic model of Enterococcus faecalis B939, version 2.01: 18 reactions and 2 genes.

1. Hydrolysis of L-alanyl-L-aspartate, EC 3.4.11.23
   L-alanyl-L-aspartate + Water ⇌ L-alanine + L-aspartate  (cytosol)
   Genes: SC3_RS16380 or SC3_RS10380

2. Hydrolysis of L-alanyl-L-glutamine, EC 3.4.11.23
   L-alanyl-L-glutamine + Water ⇌ L-alanine + L-glutamine  (cytosol)
   Genes: SC3_RS16380 or SC3_RS10380

3. Hydrolysis of L-alanyl-L-glutamate, EC 3.4.11.23
   L-alanyl-L-glutamate + Water ⇌ L-alanine + L-glutamate  (cytosol)
   Genes: SC3_RS16380 or SC3_RS10380

4. Hydrolysis of L-alanylglycine, EC 3.4.11.23
   L-alanylglycine + Water ⇌ L-alanine + Glycine  (cytosol)
   Genes: SC3_RS16380 or SC3_RS10380

5. Hydrolysis of L-alanyl-L-histidine, EC 3.4.11.23
   L-alanyl-L-histidine + Water ⇌ L-alanine + L-histidine  (cytosol)
   Genes: SC3_RS16380 or SC3_RS10380

6. Hydrolysis of L-alanyl-L-leucine, EC 3.4.11.23
   L-alanyl-L-leucine + Water ⇌ L-alanine + L-leucine  (cytosol)
   Genes: SC3_RS16380 or SC3_RS10380

7. Hydrolysis of L-alanyl-L-threonine, EC 3.4.11.23
   L-alanyl-L-threonine + Water ⇌ L-alanine + L-threonine  (cytosol)
   Genes: SC3_RS16380 or SC3_RS10380

8. Hydrolysis of L-methionyl-L-alanine, EC 3.4.11.23
   Water + L-methionyl-L-alanine ⇌ L-alanine + L-methionine  (cytosol)
   Genes: SC3_RS16380 or SC3_RS10380

9. Hydrolysis of Glycyl-L-methionine, EC 3.4.11.23
   Glycyl-L-methionine + Water ⇌ Glycine + L-methionine  (cytosol)
   Genes: SC3_RS16380 or SC3_RS10380

10. Hydrolysis of Glycyl-L-asparagine, EC 3.4.11.23
   Glycyl-L-asparagine + Water ⇌ L-asparagine + Glycine  (cytosol)
   Genes: SC3_RS16380 or SC3_RS10380

11. Hydrolysis of Glycyl-L-aspartate, EC 3.4.11.23
   Glycyl-L-aspartate + Water ⇌ L-aspartate + Glycine  (cytosol)
   Genes: SC3_RS16380 or SC3_RS10380

12. Hydrolysis of Glycyl-L-glutamine, EC 3.4.11.23
   Glycyl-L-glutamine + Water ⇌ L-glutamine + Glycine  (cytosol)
   Genes: SC3_RS16380 or SC3_RS10380

13. Hydrolysis of Glycyl-L-glutamate, EC 3.4.11.23
   Glycyl-L-glutamate + Water ⇌ L-glutamate + Glycine  (cytosol)
   Genes: SC3_RS16380 or SC3_RS10380

14. Hydrolysis of Glycylleucine, EC 3.4.11.2
   Glycylleucine + Water ⇌ Glycine + L-leucine  (cytosol)
   Genes: SC3_RS16380 or SC3_RS10380

15. Hydrolysis of Glycylphenylalanine, EC 3.4.11.2
   Glycylphenylalanine + Water ⇌ Glycine + L-phenylalanine  (cytosol)
   Genes: SC3_RS16380 or SC3_RS10380

16. Hydrolysis of Prolylglycine, EC 3.4.13.18
   Glycylproline + Water ⇌ Glycine + L-proline  (cytosol)
   Genes: SC3_RS16380 or SC3_RS10380

17. Hydrolysis of Glycyl-L-tyrosine, EC 3.4.11.23
   Glycyl-L-tyrosine + Water ⇌ Glycine + L-tyrosine  (cytosol)
   Genes: SC3_RS16380 or SC3_RS10380

18. Gly-Cys aminopeptidase
   Gly-Cys + Water → L-cysteine + Glycine  (cytosol)
   Genes: SC3_RS16380 or SC3_RS10380

Subsystem: Peptide metabolism